One subsystem of Helicobacter_pylori_26695_SEED_model (yw595/SEED), a genome-scale metabolic model of Helicobacter pylori 26695: 3 reactions and 2 genes.
The model file names no subsystems; reactions are grouped by the subsystem or pathway that their identifiers have in BiGG, VMH, KEGG or MetaCyc, so a group may be only a fragment of its pathway.

1. Undecaprenyl-diphosphate phosphohydrolase, EC 3.6.1.27
   H2O + Bactoprenyl diphosphate → Phosphate + H+ + Undecaprenylphosphate  (cytosol)
   Genes: unknown gene

2. UDPMurAc(oyl-L-Ala-D-gamma-Glu-L-Lys-D-Ala-D-Ala):undecaprenyl-, EC 2.7.8.13
   Undecaprenylphosphate + UDP-N-acetylmuramoyl-L-alanyl-D-glutamyl-6-carboxy-L-lysyl-D-alanyl- D-alanine ⇌ UMP + Undecaprenyl-diphospho-N-acetylmuramoyl-L-alanyl-D-glutamyl-meso-2-6-diaminopimeloyl-D-alanyl-D-alanine  (cytosol)
   Genes: peg.488

3. UDP-N-acetylglucosamine-N-acetylmuramyl-(pentapeptide)pyrophosphoryl-undecaprenol N-acetylglucosamine transferase, EC 2.4.1.227
   UDP-N-acetylglucosamine + Undecaprenyl-diphospho-N-acetylmuramoyl-L-alanyl-D-glutamyl-meso-2-6-diaminopimeloyl-D-alanyl-D-alanine ⇌ UDP + Undecaprenyl-diphospho-N-acetylmuramoyl--N-acetylglucosamine-L-ala-D-glu-meso-2-6-diaminopimeloyl-D-ala-D-ala  (cytosol)
   Genes: peg.1142

Genes: peg.488, peg.1142

Subsystem: Peptidoglycan biosynthesis